Fatty acid biosynthesis (lumped) in an organism or community that the file does not name
Subsystem of iCB925 (desmondlun/MOST), a genome-scale metabolic model of an organism or community that the file does not name. It holds 9 reactions.

1. C140
   acACP + 18 h + 6 malACP + 12 nadph -> 6 ACP + 6 co2 + 6 h2o + myrsACP + 12 nadp  (cytoplasm)

2. AGAT2_CB
   1ag3p_CB + 0.12 c17cycACP + 0.05 c19cycACP + 0.19 hdACP + 0.03 myrsACP + 0.04 olACP + 0.54 palmACP + 0.03 stracp -> ACP + pa_CB  (cytoplasm)

3. GAT1_CB
   0.12 c17cycACP + 0.05 c19cycACP + glyc3p + 0.19 hdACP + 0.03 myrsACP + 0.04 olACP + 0.54 palmACP + 0.03 stracp -> 1ag3p_CB + ACP  (cytoplasm)

4. C160
   acACP + 21 h + 7 malACP + 14 nadph -> 7 ACP + 7 co2 + 7 h2o + 14 nadp + palmACP  (cytoplasm)

5. C161
   acACP + 20 h + 7 malACP + 13 nadph -> 7 ACP + 7 co2 + 7 h2o + hdACP + 13 nadp  (cytoplasm)

6. C17CYC
   amet + hdACP -> ahcys + c17cycACP + h  (cytoplasm)

7. C180
   acACP + 24 h + 8 malACP + 16 nadph -> 8 ACP + 8 co2 + 8 h2o + 16 nadp + stracp  (cytoplasm)

8. C181
   acACP + 23 h + 8 malACP + 15 nadph -> 8 ACP + 8 co2 + 8 h2o + 15 nadp + olACP  (cytoplasm)

9. C197CYC
   amet + olACP -> ahcys + c19cycACP + h  (cytoplasm)